One subsystem of MAGs_co_1157 (ParkinsonLab/ChickenGIT_modeling), a genome-scale metabolic model of an organism or community that the file does not name: 4 reactions and 1 gene.

reaction | equation | compartment | EC | gene rule | PMID
Glycerol:NAD+ oxidoreductase | NAD + Glycerol ⇌ H+ + NADH + D-Glyceraldehyde | cytosol | 1.1.1.21, 1.1.1.139 | MAGs_co_1157_fna35_1146_355 | -
L-Leucine:2-oxoglutarate aminotransferase | 2-Oxoglutarate + L-Leucine ⇌ L-Glutamate + 4MOP | cytosol | 2.6.1.42 | - | -
L-Valine:2-oxoglutarate aminotransferase | 2-Oxoglutarate + L-Valine ⇌ L-Glutamate + 3-Methyl-2-oxobutanoate | cytosol | 2.6.1.42 | - | -
L-Isoleucine:2-oxoglutarate aminotransferase | 2-Oxoglutarate + L-Isoleucine ⇌ L-Glutamate + 3MOP | cytosol | 2.6.1.42 | - | -

Subsystem: L-valine degradation II